Methionine Metabolism in Acidaminococcus intestini
Subsystem of Acidaminococcus intestini RyC MR95 (petemeng/metagenomics-best-practices), a genome-scale metabolic model of Acidaminococcus intestini. It holds 10 reactions and 9 genes.
The model file names no subsystems; reactions are grouped by the subsystem or pathway that their identifiers have in BiGG, VMH, KEGG or MetaCyc, so a group may be only a fragment of its pathway.

1. O-acetylhomoserine (thiol)-lyase (AHSERL2), EC 2.5.1.49
   O-Acetyl-L-homoserine + Hydrogen sulfide -> Acetate + H+ + L-homocysteine  (cytosol)
   Genes: 568816.4.2316.peg

2. homocysteine S-methyltransferase (HCYSMT), EC 2.1.1.10
   S-Adenosyl-L-methionine + L-homocysteine -> S-Adenosyl-L-homocysteine + H+ + L-methionine  (cytosol)
   Genes: 568816.4.1372.peg

3. S-adenosylhomocysteine nucleosidase (AHCYSNS), EC 3.2.2.9
   S-Adenosyl-L-homocysteine + H2O -> Adenine + S-Ribosyl-L-homocysteine  (cytosol)

4. S-ribosylhomocysteine cleavage enzyme (RHCCE), EC 4.4.1.21
   S-Ribosyl-L-homocysteine -> 4,5-dihydroxy-2,3-pentanedione + L-homocysteine  (cytosol)
   Genes: 568816.8.peg.2030

5. Methionine Synthase (METS), EC 2.1.1.13
   5-Methyltetrahydrofolate + L-homocysteine -> H+ + L-methionine + 5,6,7,8-Tetrahydrofolate  (cytosol)
   Genes: 568816.4.2164.peg

6. Methionine Adenosyltransferase (METAT), EC 2.5.1.6
   ATP + H2O + L-methionine -> S-Adenosyl-L-methionine + phosphate + Diphosphate  (cytosol)
   Genes: 568816.8.peg.345

7. homoserine O-succinyltransferase (HSST), EC 2.3.1.46
   L-homoserine + Succinyl-CoA -> CoA + O-Succinyl-L-homoserine  (cytosol)
   Genes: 568816.4.1762.peg

8. O-succinylhomoserine lyase (H2S), irreversible (SHSL2), EC 4.2.99.9
   Hydrogen sulfide + O-Succinyl-L-homoserine -> H+ + L-homocysteine + Succinate  (cytosol)
   Genes: 568816.8.peg.2125

9. O-Acetyl-L-homoserine succinate-lyase (adding cysteine) (METB1), EC 2.5.1.48
   O-Acetyl-L-homoserine + L-cysteine -> Acetate + L-cystathionine + H+  (cytosol)
   Genes: 568816.4.2085.peg

10. cystathionine b-lyase (CYSTL), EC 4.4.1.8
   L-cystathionine + H2O -> L-homocysteine + Ammonium + Pyruvate  (cytosol)
   Genes: 568816.4.1988_18.peg

Genes: 568816.4.2316.peg, 568816.4.1988_18.peg, 568816.4.1372.peg, 568816.4.1762.peg, 568816.8.peg.345, 568816.4.2085.peg, 568816.4.2164.peg, 568816.8.peg.2030, 568816.8.peg.2125